# Terpenoid backbone biosynthesis - Stenotrophomonas maltophilia JV3
KEGG pathway buj00900
Organism: Stenotrophomonas maltophilia JV3 (Prokaryotes > Bacteria > other Gammaproteobacteria > Stenotrophomonas)
The steps and any description are KEGG's general ones. This genome's genes are matched to them by orthology.
Class: Metabolism > Metabolism of terpenoids and polyketides

C5 isoprenoid biosynthesis, non-mevalonate pathway (module M00096, partly present):
(1) D-Glyceraldehyde 3-phosphate + Pyruvate <=> 1-Deoxy-D-xylulose 5-phosphate. Pyruvate + D-Glyceraldehyde 3-phosphate <=> 1-Deoxy-D-xylulose 5-phosphate + CO2 (R05636, EC 2.2.1.7). Catalysed by 1-deoxy-D-xylulose-5-phosphate synthase: BurJV3_2794.
(2) 1-Deoxy-D-xylulose 5-phosphate => 2-C-Methyl-D-erythritol 4-phosphate. 2-C-Methyl-D-erythritol 4-phosphate + NADP+ <=> 1-Deoxy-D-xylulose 5-phosphate + NADPH + H+ (R05688, EC 1.1.1.267). Catalysed by 1-deoxy-D-xylulose-5-phosphate reductoisomerase: BurJV3_1249.
(3) 2-C-Methyl-D-erythritol 4-phosphate => 4-(Cytidine 5'-diphospho)-2-C-methyl-D-erythritol. 2-C-Methyl-D-erythritol 4-phosphate + CTP <=> 4-(Cytidine 5'-diphospho)-2-C-methyl-D-erythritol + Diphosphate (R05633, EC 2.7.7.60). Catalysed by 2-C-methyl-D-erythritol 4-phosphate cytidylyltransferase: BurJV3_1510.
(4) 4-(Cytidine 5'-diphospho)-2-C-methyl-D-erythritol => 2-Phospho-4-(cytidine 5'-diphospho)-2-C-methyl-D-erythritol. 4-(Cytidine 5'-diphospho)-2-C-methyl-D-erythritol + ATP <=> 2-Phospho-4-(cytidine 5'-diphospho)-2-C-methyl-D-erythritol + ADP (R05634, EC 2.7.1.148). Catalysed by 4-diphosphocytidyl-2-C-methyl-D-erythritol kinase: BurJV3_0735.
(5) 2-Phospho-4-(cytidine 5'-diphospho)-2-C-methyl-D-erythritol => 2-C-Methyl-D-erythritol 2,4-cyclodiphosphate. 2-Phospho-4-(cytidine 5'-diphospho)-2-C-methyl-D-erythritol <=> 2-C-Methyl-D-erythritol 2,4-cyclodiphosphate + CMP (R05637, EC 4.6.1.12). Catalysed by 2-C-methyl-D-erythritol 2,4-cyclodiphosphate synthase: BurJV3_1511.
(6) 2-C-Methyl-D-erythritol 2,4-cyclodiphosphate => 1-Hydroxy-2-methyl-2-butenyl 4-diphosphate. 2-C-Methyl-D-erythritol 2,4-cyclodiphosphate + 2 Reduced ferredoxin <=> 1-Hydroxy-2-methyl-2-butenyl 4-diphosphate + H2O + 2 Oxidized ferredoxin (R08689, EC 1.17.7.1). Catalysed by (E)-4-hydroxy-3-methylbut-2-enyl-diphosphate synthase: BurJV3_1572. Alternatively: 1-Hydroxy-2-methyl-2-butenyl 4-diphosphate + H2O + Oxidized flavodoxin <=> 2-C-Methyl-D-erythritol 2,4-cyclodiphosphate + Reduced flavodoxin (R10859, EC 1.17.7.3). Catalysed by (E)-4-hydroxy-3-methylbut-2-enyl-diphosphate synthase: BurJV3_1572.
(7) 1-Hydroxy-2-methyl-2-butenyl 4-diphosphate => Isopentenyl diphosphate. 1-Hydroxy-2-methyl-2-butenyl 4-diphosphate + 2 Reduced ferredoxin + 2 H+ <=> Isopentenyl diphosphate + 2 Oxidized ferredoxin + H2O (R05884, EC 1.17.7.4). Catalysed by 4-hydroxy-3-methylbut-2-en-1-yl diphosphate reductase: BurJV3_1112.
(8) Isopentenyl diphosphate <=> Dimethylallyl diphosphate. Reaction R01123. No gene is listed for this step.

C10-C20 isoprenoid biosynthesis, bacteria (module M00364, partly present):
(1) Dimethylallyl diphosphate + Isopentenyl diphosphate => Geranyl diphosphate. Dimethylallyl diphosphate + Isopentenyl diphosphate <=> Diphosphate + Geranyl diphosphate (R01658, EC 2.5.1.1). Catalysed by farnesyl diphosphate synthase: BurJV3_2927.
(2) Geranyl diphosphate + Isopentenyl diphosphate => trans,trans-Farnesyl diphosphate. Geranyl diphosphate + Isopentenyl diphosphate <=> Diphosphate + trans,trans-Farnesyl diphosphate (R02003, EC 2.5.1.10). Catalysed by farnesyl diphosphate synthase: BurJV3_2927.
(3) trans,trans-Farnesyl diphosphate + Isopentenyl diphosphate => Geranylgeranyl diphosphate. Reaction R02061. No gene is listed for this step.

Further reactions:
  Acetyl-CoA <=> Acetoacetyl-CoA. 2 Acetyl-CoA <=> CoA + Acetoacetyl-CoA (R00238, EC 2.3.1.9). Catalysed by acetyl-CoA C-acetyltransferase: BurJV3_0117, BurJV3_2985.
  1-Hydroxy-2-methyl-2-butenyl 4-diphosphate => Dimethylallyl diphosphate. Dimethylallyl diphosphate + 2 Oxidized ferredoxin + H2O <=> 1-Hydroxy-2-methyl-2-butenyl 4-diphosphate + 2 Reduced ferredoxin + 2 H+ (R08210, EC 1.17.7.4). Catalysed by 4-hydroxy-3-methylbut-2-en-1-yl diphosphate reductase: BurJV3_1112.
  trans,trans-Farnesyl diphosphate => di-trans,poly-cis-Undecaprenyl diphosphate. trans,trans-Farnesyl diphosphate + 8 Isopentenyl diphosphate <=> di-trans,poly-cis-Undecaprenyl diphosphate + 8 Diphosphate (R06447, EC 2.5.1.31). Catalysed by undecaprenyl diphosphate synthase: BurJV3_1251.
  trans,trans-Farnesyl diphosphate => all-trans-Octaprenyl diphosphate. trans,trans-Farnesyl diphosphate + 5 Isopentenyl diphosphate <=> all-trans-Octaprenyl diphosphate + 5 Diphosphate (R09248, EC 2.5.1.90). Catalysed by octaprenyl-diphosphate synthase: BurJV3_1012.
